Cardiolipin Biosynthesis CL(8:0/11:0/23:0/25:0) (SMP0670787)

Organism: Rattus norvegicus
Category: Metabolite Pathway / Metabolic
Propagated by homology from SMP0228543

Summary:
Cardiolipin (CL) is an important component of the inner mitochondrial membrane where it constitutes about 20% of the total lipid composition. It is essential for the optimal function of numerous enzymes that are involved in mitochondrial energy metabolism (Wikipedia). Cardiolipin biosynthesis occurs mainly in the mitochondria, but there also exists an alternative synthesis route for CDP-diacylglycerol that takes place in the endoplasmic reticulum. This second route may supplement this pathway. All membrane-localized enzymes are coloured dark green in the image. First, dihydroxyacetone phosphate (or glycerone phosphate) from glycolysis is used by the cytosolic enzyme glycerol-3-phosphate dehydrogenase [NAD(+)] to synthesize sn-glycerol 3-phosphate. Second, the mitochondrial outer membrane enzyme glycerol-3-phosphate acyltransferase esterifies an acyl-group to the sn-1 position of sn-glycerol 3-phosphate to form 1-acyl-sn-glycerol 3-phosphate (lysophosphatidic acid or LPA). Third, the enzyme 1-acyl-sn-glycerol-3-phosphate acyltransferase converts LPA into phosphatidic acid (PA or 1,2-diacyl-sn-glycerol 3-phosphate) by esterifying an acyl-group to the sn-2 position of the glycerol backbone. PA is then transferred to the inner mitochondrial membrane to continue cardiolipin synthesis. Fourth, magnesium-dependent phosphatidate cytidylyltransferase catalyzes the conversion of PA into CDP-diacylglycerol. Fifth, CDP-diacylglycerol--glycerol-3-phosphate 3-phosphatidyltransferase synthesizes phosphatidylglycerophosphate (PGP). Sixth, phosphatidylglycerophosphatase and protein-tyrosine phosphatase dephosphorylates PGP to form phosphatidylglycerol (PG). Last, cardiolipin synthase catalyzes the synthesis of cardiolipin by transferring a phosphatidyl group from a second CDP-diacylglycerol to PG. It requires a divalent metal cation cofactor.

References:
PMID 15057822, PMID 22673903, PMID 15489334, PMID 15632090